One subsystem of Rectum.out.p_ctg.gfa.seq.fa.len.linear.fa.bin.313 (ParkinsonLab/ChickenGIT_modeling), a genome-scale metabolic model of an organism or community that the file does not name: 34 reactions and 8 genes.

reaction | equation | compartment | EC | gene rule | PMID
2-phospho-D-glycerate hydro-lyase (phosphoenolpyruvate-forming) | 2-Phospho-D-glycerate <=> H2O + Phosphoenolpyruvate | cytosol | 4.2.1.11 | Rectum_out_p_ctg_gfa_seq_fa_len_linear_f_1049989_1048844 | -
ATP:pyruvate 2-O-phosphotransferase | ADP + H+ + Phosphoenolpyruvate => ATP + Pyruvate | cytosol | 2.7.1.40 | Rectum_out_p_ctg_gfa_seq_fa_len_linear_f_1701232_1699838 | -
GTP:pyruvate 2-O-phosphotransferase | H+ + Phosphoenolpyruvate + GDP => Pyruvate + GTP | cytosol | 2.7.1.40 | Rectum_out_p_ctg_gfa_seq_fa_len_linear_f_1701232_1699838 | -
CTP:pyruvate 2-O-phosphotransferase | H+ + Phosphoenolpyruvate + CDP => Pyruvate + CTP | cytosol | 2.7.1.40 | Rectum_out_p_ctg_gfa_seq_fa_len_linear_f_1701232_1699838 | -
CTP:D-fructose-6-phosphate 1-phosphotransferase | CTP + D-fructose-6-phosphate => H+ + CDP + D-fructose-1,6-bisphosphate | cytosol | 2.7.1.11 | Rectum_out_p_ctg_gfa_seq_fa_len_linear_f_1702239_1701283 | -
D-fructose-1,6-bisphosphate D-glyceraldehyde-3-phosphate-lyase (glycerone-phosphate-forming) | D-fructose-1,6-bisphosphate <=> Glycerone-phosphate + Glyceraldehyde3-phosphate | cytosol | 4.1.2.13, 4.1.2.7 | Rectum_out_p_ctg_gfa_seq_fa_len_linear_f_308774_307911 | -
D-glyceraldehyde-3-phosphate aldose-ketose-isomerase | Glyceraldehyde3-phosphate <=> Glycerone-phosphate | cytosol | 5.3.1.1 | Rectum_out_p_ctg_gfa_seq_fa_len_linear_f_742335_743075 | -
Sedoheptulose 1,7-bisphosphate D-glyceraldehyde-3-phosphate-lyase | Sedoheptulose 1,7-bisphosphate <=> Glycerone-phosphate + D-Erythrose4-phosphate | cytosol | 4.1.2.13, 4.1.2.7 | Rectum_out_p_ctg_gfa_seq_fa_len_linear_f_308774_307911 | -
D-Fructose 1-phosphate D-glyceraldehyde-3-phosphate-lyase | D-fructose-1-phosphate <=> Glycerone-phosphate + D-Glyceraldehyde | cytosol | 4.1.2.13, 4.1.2.7 | Rectum_out_p_ctg_gfa_seq_fa_len_linear_f_308774_307911 | -
beta-D-fructose-1,6-bisphosphate D-glyceraldehyde-3-phosphate-lyase (glycerone-phosphate-forming) | 1,6-di-O-phosphonato-beta-D-fructofuranose <=> Glycerone-phosphate + Glyceraldehyde3-phosphate | cytosol | 4.1.2.13, 4.1.2.7 | Rectum_out_p_ctg_gfa_seq_fa_len_linear_f_308774_307911 | -
D-Glyceraldehyde-3-phosphate:NAD+ oxidoreductase(phosphorylating) | Phosphate + NAD + Glyceraldehyde3-phosphate <=> H+ + NADH + 1,3-Bisphospho-D-glycerate | cytosol | 1.2.1.12 | Rectum_out_p_ctg_gfa_seq_fa_len_linear_f_242919_241909 | -
ATP:3-phospho-D-glycerate 1-phosphotransferase | ATP + 3-Phosphoglycerate <=> ADP + 1,3-Bisphospho-D-glycerate | cytosol | 2.7.2.3 | Rectum_out_p_ctg_gfa_seq_fa_len_linear_f_741145_742332 | -
CTP:Sedoheptulose 7-phosphate 1-phosphotransferase | CTP + Sedoheptulose7-phosphate => H+ + CDP + Sedoheptulose 1,7-bisphosphate | cytosol | 2.7.1.11 | Rectum_out_p_ctg_gfa_seq_fa_len_linear_f_1702239_1701283 | -
CTP:D-Tagatose 6-phosphate 1-phosphotransferase | CTP + D-Tagatose 6-phosphate => H+ + CDP + D-Tagatose 1,6-biphosphate | cytosol | 2.7.1.11 | Rectum_out_p_ctg_gfa_seq_fa_len_linear_f_1702239_1701283 | -
CTP:D-fructose-6-phosphate 1-phosphotransferase | CTP + 6-O-phosphonato-beta-D-fructofuranose => H+ + CDP + 1,6-di-O-phosphonato-beta-D-fructofuranose | cytosol | 2.7.1.11 | Rectum_out_p_ctg_gfa_seq_fa_len_linear_f_1702239_1701283 | -
UTP:pyruvate 2-O-phosphotransferase | H+ + UDP + Phosphoenolpyruvate => UTP + Pyruvate | cytosol | 2.7.1.40 | Rectum_out_p_ctg_gfa_seq_fa_len_linear_f_1701232_1699838 | -
UTP:D-fructose-6-phosphate 1-phosphotransferase | UTP + D-fructose-6-phosphate => H+ + UDP + D-fructose-1,6-bisphosphate | cytosol | 2.7.1.11 | Rectum_out_p_ctg_gfa_seq_fa_len_linear_f_1702239_1701283 | -
UTP:Sedoheptulose 7-phosphate 1-phosphotransferase | UTP + Sedoheptulose7-phosphate => H+ + UDP + Sedoheptulose 1,7-bisphosphate | cytosol | 2.7.1.11 | Rectum_out_p_ctg_gfa_seq_fa_len_linear_f_1702239_1701283 | -
UTP:D-Tagatose 6-phosphate 1-phosphotransferase | UTP + D-Tagatose 6-phosphate => H+ + UDP + D-Tagatose 1,6-biphosphate | cytosol | 2.7.1.11 | Rectum_out_p_ctg_gfa_seq_fa_len_linear_f_1702239_1701283 | -
UTP:D-fructose-6-phosphate 1-phosphotransferase | UTP + 6-O-phosphonato-beta-D-fructofuranose => H+ + UDP + 1,6-di-O-phosphonato-beta-D-fructofuranose | cytosol | 2.7.1.11 | Rectum_out_p_ctg_gfa_seq_fa_len_linear_f_1702239_1701283 | -
ITP:pyruvate 2-O-phosphotransferase | H+ + Phosphoenolpyruvate + IDP => Pyruvate + ITP | cytosol | 2.7.1.40 | Rectum_out_p_ctg_gfa_seq_fa_len_linear_f_1701232_1699838 | -
ITP:D-fructose-6-phosphate 1-phosphotransferase | ITP + D-fructose-6-phosphate => H+ + IDP + D-fructose-1,6-bisphosphate | cytosol | 2.7.1.11 | Rectum_out_p_ctg_gfa_seq_fa_len_linear_f_1702239_1701283 | -
ITP:Sedoheptulose 7-phosphate 1-phosphotransferase | ITP + Sedoheptulose7-phosphate => H+ + IDP + Sedoheptulose 1,7-bisphosphate | cytosol | 2.7.1.11 | Rectum_out_p_ctg_gfa_seq_fa_len_linear_f_1702239_1701283 | -
ITP:D-Tagatose 6-phosphate 1-phosphotransferase | ITP + D-Tagatose 6-phosphate => H+ + IDP + D-Tagatose 1,6-biphosphate | cytosol | 2.7.1.11 | Rectum_out_p_ctg_gfa_seq_fa_len_linear_f_1702239_1701283 | -
ITP:D-fructose-6-phosphate 1-phosphotransferase | ITP + 6-O-phosphonato-beta-D-fructofuranose => H+ + IDP + 1,6-di-O-phosphonato-beta-D-fructofuranose | cytosol | 2.7.1.11 | Rectum_out_p_ctg_gfa_seq_fa_len_linear_f_1702239_1701283 | -
dATP:pyruvate 2-O-phosphotransferase | H+ + Phosphoenolpyruvate + dADP => Pyruvate + dATP | cytosol | 2.7.1.40 | Rectum_out_p_ctg_gfa_seq_fa_len_linear_f_1701232_1699838 | -
dGTP:pyruvate 2-O-phosphotransferase | H+ + Phosphoenolpyruvate + dGDP => Pyruvate + dGTP | cytosol | 2.7.1.40 | Rectum_out_p_ctg_gfa_seq_fa_len_linear_f_1701232_1699838 | -
NTP:pyruvate O2-phosphotransferase | H+ + Phosphoenolpyruvate + NDP => Pyruvate + NTP | cytosol | 2.7.1.40 | Rectum_out_p_ctg_gfa_seq_fa_len_linear_f_1701232_1699838 | -
ATP:D-fructose-6-phosphate 1-phosphotransferase | ATP + D-fructose-6-phosphate => ADP + H+ + D-fructose-1,6-bisphosphate | cytosol | 2.7.1.11 | Rectum_out_p_ctg_gfa_seq_fa_len_linear_f_1702239_1701283 | -
2-Phospho-D-glycerate 2,3-phosphomutase | 2-Phospho-D-glycerate <=> 3-Phosphoglycerate | cytosol | 5.4.2.12 | Rectum_out_p_ctg_gfa_seq_fa_len_linear_f_477494_479086 | -
ATP:Sedoheptulose 7-phosphate 1-phosphotransferase | ATP + Sedoheptulose7-phosphate => ADP + H+ + Sedoheptulose 1,7-bisphosphate | cytosol | 2.7.1.11 | Rectum_out_p_ctg_gfa_seq_fa_len_linear_f_1702239_1701283 | -
ATP:D-tagatose-6-phosphate 1-phosphotransferase | ATP + D-Tagatose 6-phosphate => ADP + H+ + D-Tagatose 1,6-biphosphate | cytosol | 2.7.1.11 | Rectum_out_p_ctg_gfa_seq_fa_len_linear_f_1702239_1701283 | -
3-Phospho-D-erythronate hydro-lyase | 3-Phospho-D-erythronate <=> H2O + Phosphoenol-4-deoxy-3-tetrulosonate | cytosol | 4.2.1.11 | Rectum_out_p_ctg_gfa_seq_fa_len_linear_f_1049989_1048844 | -
ATP:D-fructose-6-phosphate 1-phosphotransferase | ATP + 6-O-phosphonato-beta-D-fructofuranose => ADP + H+ + 1,6-di-O-phosphonato-beta-D-fructofuranose | cytosol | 2.7.1.11 | Rectum_out_p_ctg_gfa_seq_fa_len_linear_f_1702239_1701283 | -

Genes: Rectum_out_p_ctg_gfa_seq_fa_len_linear_f_1701232_1699838, Rectum_out_p_ctg_gfa_seq_fa_len_linear_f_1049989_1048844, Rectum_out_p_ctg_gfa_seq_fa_len_linear_f_1702239_1701283, Rectum_out_p_ctg_gfa_seq_fa_len_linear_f_742335_743075, Rectum_out_p_ctg_gfa_seq_fa_len_linear_f_242919_241909, Rectum_out_p_ctg_gfa_seq_fa_len_linear_f_308774_307911, Rectum_out_p_ctg_gfa_seq_fa_len_linear_f_741145_742332, Rectum_out_p_ctg_gfa_seq_fa_len_linear_f_477494_479086

Subsystem: glycolysis I (from glucose 6-phosphate)